Lactobacillus plantarum strain RI-505 (Tjmoutinho/Lactobacillus): Atrazine degradation
Organism: Lactiplantibacillus plantarum
4 reactions and 3 genes.
The model file names no subsystems; reactions are grouped by the subsystem or pathway that their identifiers have in BiGG, VMH, KEGG or MetaCyc, so a group may be only a fragment of its pathway.

- H2O + H+ + Cyromazine <=> NH3 + N-Cyclopropylammeline in the cytosol. rxn04779 (EC 3.5.4.-), encoded by 1590_._381_._peg_._633.
- H2O + H+ + N-Cyclopropylammeline <=> NH3 + N-Cyclopropylammelide in the cytosol. rxn04780 (EC 3.5.4.-), encoded by 1590_._381_._peg_._633.
- H2O + H+ + N-Cyclopropylammelide <=> Cyanuric acid + Cyclopropylamine in the cytosol. rxn04781 (EC 3.5.4.-), encoded by 1590_._381_._peg_._633.
- H2O + Biuret <=> NH3 + Allophanate in the cytosol. biuret amidohydrolase (EC 3.5.1.84), encoded by 1590_._381_._peg_._1871 or 1590_._381_._peg_._653.